UDP-alpha-D-galactose biosynthesis in an organism or community that the file does not name
Subsystem of GCA_025147325.1 (dienerlab/2026_strain_course), a genome-scale metabolic model of an organism or community that the file does not name. It holds 3 reactions and 2 genes.

1. UDPglucose 4-epimerase, EC 5.1.3.2
   UDP-glucose <=> UDP-galactose  (cytosol)
   Genes: CP102262_1_2449 or CP102262_1_3189

2. UDP-N-acetyl-D-glucosamine 4-epimerase, EC 5.1.3.2
   UDP-N-acetylglucosamine <=> UDP-N-acetyl-D-galactosamine  (cytosol)
   Genes: CP102262_1_2449 or CP102262_1_3189

3. dTDPglucose 4-epimerase, EC 5.1.3.2
   dTDPglucose <=> dTDP-galactose  (cytosol)
   Genes: CP102262_1_2449 or CP102262_1_3189

Genes: CP102262_1_2449, CP102262_1_3189